Organism: Escherichia coli
Category: Metabolic

Description
Phospholipids are membrane components in E. coli. The major phospholipids of E. coli are phosphatidylethanolamine, phosphatidylglycerol and cardiolipin. All phospholipids contain sn-glycerol-3-phosphate esterified with fatty acids at the sn-1 and sn-2 positions. The reaction starts from a glycerone phosphate (dihydroxyacetone phosphate) produced in glycolysis. The glycerone phosphate is transformed to a sn-glycerol 3-phosphate (glycerol 3 phosphate) by NADPH driven glycerol-3-phosphate dehydrogenase. Sn-glycerol 3-phosphate is transformed to a 1-acyl-sn-glycerol 3-phosphate(1-oleyl-2-lyso-phosphatidate , 1-palmitoylglycerol 3-phosphate , 1-stearoyl-sn-glycerol 3-phosphate). This can be achieve by a sn-glycerol-3-phosphate 1-0-acyltransferase that interacts either with a long-chain acyl-CoA or with an acyl-[acp]. The 1-acyl-sn-glycerol 3-phosphate is transformed into a 1,2-diacyl-sn-glycerol 3-phosphate through a 1-acylglycerol-3-phosphate O-acyltransferase. This compound is then converted into a CPD-diacylglycerol through a CTP (phosphatidate cytididyltransferase. CPD-diacylglycerol can be transformed either to a L-1-phosphatidylserine or a L-1-phosphatidylglycerol-phosphate through a phosphatidylserine synthase or a phosphatidylglycerophosphate synthase respectively. The L-1-phosphatidylserine transforms into L-1-phosphatidylethanolamine through a phosphatidylserine decarboxylase, o the other hand L-1-phosphatidylglycerol-phosphate gets transformed into a L-1-phosphatidyl-glycerol through a phosphatidylglycerophosphatase. These 2 products combines produce a cardiolipin and a ethanolamine. The L-1 phosphatidyl-glycerol can also interact with cardiolipin synthase resulting in a glycerol and a cardiolipin.

References
PMID 26443744

Pathway: Phospholipid Biosynthesis CL(12:0/14:1(11Z)/16:1(9Z)/22:1(11Z)) (PW757953)